One subsystem of AGORA2 Streptococcus agalactiae BSU454, a genome-scale metabolic model of Streptococcus agalactiae BSU454, version 2.01: 3 reactions and 9 genes.

reaction | equation | compartment | EC | gene rule | PMID
3, 4-Dihydroxyphenylethyleneglycol:NAD+ Oxidoreductase | 3,4-Dihydroxymandelaldehyde + H+ + NADH <=> 3,4-Dihydroxyphenylethyleneglycol + NAD+ | cytosol | 1.1.1.1 | SAG0093_RS113660 or SAG0093_RS113655 or QOR44_RS07990 | -
ATP:[protein]-L-tyrosine O-phosphotransferase (receptor-type) | ATP + H+ + Protein tyrosine <=> Protein Tyrosine Phosphate + ADP | cytosol | - | WP_000728124.1 or WP_000162286.1 or WP_000884290.1 or WP_001215135.1 | -
Tyrosine Transaminase | 2-Oxoglutarate + L-tyrosine <=> 3-(4-hydroxyphenyl)pyruvate + L-glutamate | cytosol | 2.6.1.1, 2.6.1.5, 2.6.1.57, 2.6.1.9 | 1105278.3.1503_18.peg or 1105278.3.272_21.peg | -

Genes: SAG0093_RS113660, SAG0093_RS113655, QOR44_RS07990, WP_000728124.1, WP_000162286.1, WP_000884290.1, WP_001215135.1, 1105278.3.1503_18.peg, 1105278.3.272_21.peg

Subsystem: Tyrosine metabolism